One subsystem of EC_iCH360 (marco-corrao/iCH360), a genome-scale metabolic model of Escherichia coli str. K-12 substr. MG1655: 17 reactions and 17 genes.
The model file names no subsystems; reactions are grouped by the subsystem or pathway that their identifiers have in BiGG, VMH, KEGG or MetaCyc, so a group may be only a fragment of its pathway.

- 2 ATP [cytosol] + L-Glutamine [cytosol] + H2O [cytosol] + Bicarbonate [cytosol] + 0.0133064 enzyme pool pseudometabolite [extracellular space] -> 2 ADP [cytosol] + Carbamoyl phosphate [cytosol] + L-Glutamate [cytosol] + 2 H+ [cytosol] + Phosphate [cytosol]. Carbamoyl-phosphate synthase (glutamine-hydrolysing) (EC 6.3.5.5), encoded by carB and carA. Rhea 18635, 18633; KEGG R00575; MetaNetX MNXR96485.
- Carbamoyl phosphate [cytosol] + Ornithine [cytosol] + 0.000734552 enzyme pool pseudometabolite [extracellular space] -> L-Citrulline [cytosol] + H+ [cytosol] + Phosphate [cytosol]. Ornithine carbamoyltransferase (EC 2.1.3.3), encoded by argF or argI. Rhea 19514, 19516; KEGG R01398; MetaNetX MNXR102137.
- L-Aspartate [cytosol] + ATP [cytosol] + L-Citrulline [cytosol] + 0.00942963 enzyme pool pseudometabolite [extracellular space] -> AMP [cytosol] + N(omega)-(L-Arginino)succinate [cytosol] + H+ [cytosol] + Diphosphate [cytosol]. Argininosuccinate synthase (EC 6.3.4.5), encoded by argG. Rhea 10933, 10935; KEGG R01954; MetaNetX MNXR138060.
- N(omega)-(L-Arginino)succinate [cytosol] + 0.00356918 enzyme pool pseudometabolite [extracellular space] -> L-Arginine [cytosol] + Fumarate [cytosol]. Argininosuccinate lyase (EC 4.3.2.1), encoded by argH. Rhea 24021, 24020; KEGG R01086; MetaNetX MNXR138059.
- L-Arginine [cytosol] + Fumarate [cytosol] + 0.00435439 enzyme pool pseudometabolite [extracellular space] -> N(omega)-(L-Arginino)succinate [cytosol]. Argininosuccinate lyase (EC 4.3.2.1), encoded by argH. Rhea 24021, 24020; KEGG R01086; MetaNetX MNXR138059.
- L-Citrulline [cytosol] + H+ [cytosol] + Phosphate [cytosol] + 0.00489104 enzyme pool pseudometabolite [extracellular space] -> Carbamoyl phosphate [cytosol] + Ornithine [cytosol]. Ornithine carbamoyltransferase (EC 2.1.3.3), encoded by argF or argI. Rhea 19514, 19516; KEGG R01398; MetaNetX MNXR102137.
- ATP [cytosol] + L-Glutamate [cytosol] + 0.0013184 enzyme pool pseudometabolite [extracellular space] -> ADP [cytosol] + L-Glutamate 5-phosphate [cytosol]. Glutamate 5-kinase (EC 2.7.2.11), encoded by proB. Rhea 14878, 14880; KEGG R00239; MetaNetX MNXR100277.
- L-Glutamate 5-phosphate [cytosol] + H+ [cytosol] + NADPH [cytosol] + 0.00225503 enzyme pool pseudometabolite [extracellular space] -> L-Glutamate 5-semialdehyde [cytosol] + NADP+ [cytosol] + Phosphate [cytosol]. Glutamate-5-semialdehyde dehydrogenase (EC 1.2.1.41), encoded by proA. Rhea 19541, 19543; KEGG R03313; MetaNetX MNXR99896.
- L-Glutamate 5-semialdehyde -> 1-Pyrroline-5-carboxylate + H2O + H+ in the cytosol. L-glutamate 5-semialdehyde dehydratase (spontaneous), spontaneous (no gene). Rhea 28237, 28234; KEGG R03314; MetaNetX MNXR153703.
- 1-Pyrroline-5-carboxylate [cytosol] + 2 H+ [cytosol] + NADPH [cytosol] + 0.000738583 enzyme pool pseudometabolite [extracellular space] -> NADP+ [cytosol] + L-Proline [cytosol]. Pyrroline-5-carboxylate reductase (EC 1.5.1.2), encoded by proC. Rhea 14111, 14112; KEGG R01251; MetaNetX MNXR102302.
- Acetyl-CoA [cytosol] + L-Glutamate [cytosol] + 0.000532894 enzyme pool pseudometabolite [extracellular space] -> N-Acetyl-L-glutamate [cytosol] + CoA [cytosol] + H+ [cytosol]. N-acetylglutamate synthase (EC 2.3.1.1), encoded by argA. Rhea 24295, 24292; KEGG R00259; MetaNetX MNXR190531.
- N-Acetyl-L-glutamate [cytosol] + ATP [cytosol] + 0.00426671 enzyme pool pseudometabolite [extracellular space] -> N-Acetyl-L-glutamyl 5-phosphate [cytosol] + ADP [cytosol]. Acetylglutamate kinase (EC 2.7.2.8), encoded by argB. Rhea 14632, 14631; KEGG R02649; MetaNetX MNXR95256.
- N-Acetyl-L-glutamyl 5-phosphate [cytosol] + H+ [cytosol] + NADPH [cytosol] + 0.00184616 enzyme pool pseudometabolite [extracellular space] -> N-Acetyl-L-glutamate 5-semialdehyde [cytosol] + NADP+ [cytosol] + Phosphate [cytosol]. N-acetyl-g-glutamyl-phosphate reductase (EC 1.2.1.38), encoded by argC. Rhea 21590, 21591; KEGG R03443; MetaNetX MNXR95530.
- N-Acetyl-L-glutamate 5-semialdehyde [cytosol] + NADP+ [cytosol] + Phosphate [cytosol] + 0.00517326 enzyme pool pseudometabolite [extracellular space] -> N-Acetyl-L-glutamyl 5-phosphate [cytosol] + H+ [cytosol] + NADPH [cytosol]. N-acetyl-g-glutamyl-phosphate reductase (EC 1.2.1.38), encoded by argC. Rhea 21590, 21591; KEGG R03443; MetaNetX MNXR95530.
- N-Acetyl-L-glutamate 5-semialdehyde [cytosol] + L-Glutamate [cytosol] + 0.00423311 enzyme pool pseudometabolite [extracellular space] -> N2-Acetyl-L-ornithine [cytosol] + 2-Oxoglutarate [cytosol]. Acetylornithine transaminase (EC 2.6.1.11), encoded by gabT or astC or argD or puuE. Rhea 18051, 18050; KEGG R02283; MetaNetX MNXR95388.
- N2-Acetyl-L-ornithine [cytosol] + H2O [cytosol] + 0.00232024 enzyme pool pseudometabolite [extracellular space] -> Acetate [cytosol] + Ornithine [cytosol]. Acetylornithine deacetylase (EC 3.5.1.16, 3.5.1.14), encoded by argE. Rhea 15941, 15942; KEGG R00669; MetaNetX MNXR95377.
- N2-Acetyl-L-ornithine [cytosol] + 2-Oxoglutarate [cytosol] + 0.00169561 enzyme pool pseudometabolite [extracellular space] -> N-Acetyl-L-glutamate 5-semialdehyde [cytosol] + L-Glutamate [cytosol]. Acetylornithine transaminase (EC 2.6.1.11), encoded by gabT or astC or argD or puuE. Rhea 18051, 18050; KEGG R02283; MetaNetX MNXR95388.

Genes: proA, argG, argC, argE, proC, argF, argI, gabT, astC, argD, puuE, argH, carB, carA, proB, argB, argA

Subsystem: Arginine and proline metabolism